SRR9205905.asm1 (Gibbons-Lab/2021_microbiome_course_data): Glycine, serine and threonine metabolism
Organism: an organism or community that the file does not name
7 reactions and 10 genes.
The model file names no subsystems; reactions are grouped by the subsystem or pathway that their identifiers have in BiGG, VMH, KEGG or MetaCyc, so a group may be only a fragment of its pathway.

reaction | equation | compartment | EC | gene rule | PMID
CHOLD3 | Choline + NADP+ => Betaine aldehyde + H+ + NADPH | cytosol | - | k141_55_21 | -
BETALDHx: Betaine-aldehyde dehydrogenase | Betaine aldehyde + H2O + NAD+ => Glycine betaine + 2 H+ + NADH | cytosol | 1.2.1.8 | - | -
GCCa: Glycine-cleavage complex | Glycine + H+ + Lipoylprotein S2X => S Aminomethyldihydrolipoylprotein CH6NS2X + CO2 | cytosol | 1.4.4.2 | k141_5_290 or (k141_49_74 and k141_5_290) or (k141_48_66 and k141_5_290 and k141_8_29) | -
OBDHc: 2-Oxobutanoate dehydrogenase, cytosolic | 2-Oxobutanoate + CoA + NAD+ => CO2 + NADH + Propanoyl-CoA | cytosol | - | (k141_10_75 and k141_48_68) or (k141_31_33 and k141_48_68) | -
SERDA | L-Serine => 2-aminoprop-2-enoate + H2O + H+ | cytosol | - | k141_49_105 | -
APDH | 2-aminoprop-2-enoate + H2O + H+ => Ammonium + Pyruvate | cytosol | - | - | -
SERR: Serine racemase | L-Serine <=> D-Serine | cytosol | 5.1.1.10, 5.1.1.18 | k141_21_489 | -